Naphthalene degradation in Desulforudis audaxviator (strain MP104C)
Subsystem of Path2Models BMID000000141655, a genome-scale metabolic model of Desulforudis audaxviator (strain MP104C). It holds 2 reactions and 1 gene.
The model assigns no subsystems; reactions are grouped by the KEGG pathway of their KEGG reaction, so a group may be only a fragment of its pathway. Arrows are two-way because the pipeline did not curate directions.

1. 1-hydroxymethylnaphthalene:NAD+ oxidoreductase (MNXR16994_i), EC 1.1.1.1
   H(+) + NADH(2-) + 1-naphthaldehyde <-> (1-naphthyl)methanol + NAD(+)  (intracellular)
   Genes: Daud_2043

2. (2-naphthyl)methanol:NAD+ oxidoreductase (MNXR12173_i), EC 1.1.1.1, 1.1.1.90
   H(+) + NADH(2-) + 2-naphthaldehyde <-> (2-naphthyl)methanol + NAD(+)  (intracellular)
   Genes: Daud_2043